One subsystem of 39777.9 (emmamglass/PATHGENN), a genome-scale metabolic model of Veillonella atypica: 16 reactions and 20 genes.
The model file names no subsystems; reactions are grouped by the subsystem or pathway that their identifiers have in BiGG, VMH, KEGG or MetaCyc, so a group may be only a fragment of its pathway.
Identifiers like vat:B7L28_06385 are KEGG genes, often of other species, which seem to stand in for this genome's matching genes.

- Glycerate + NAD ⇌ Hydroxypyruvate + NADH + H+ in the cytosol. D-Glycerate Dehydrogenase (EC 1.1.1.26, 1.1.1.29, 1.1.1.81), encoded by vat:B7L28_06385 or vat:B7L28_01085.
- Ectoine + H2O ⇌ (2S)-2-acetamido-4-aminobutanoate in the cytosol. R09800 (EC 3.5.4.44), encoded by nbg:DV706_10725 or htq:FRZ44_08400.
- ATP + L-Aspartate ⇌ 4-Phospho-L-aspartate + ADP in the cytosol. Aspartate Kinase (EC 2.7.2.4), encoded by vat:B7L28_05565.
- NADPH + H+ + 4-Phospho-L-aspartate ⇌ NADP + Phosphate + L-Aspartate4-semialdehyde in the cytosol. Aspartate-Semialdehyde Dehydrogenase (EC 1.2.1.11), encoded by vat:B7L28_04510 or kci:CKCE_0405.
- L-Homoserine + NAD ⇌ L-Aspartate4-semialdehyde + NADH + H+ in the cytosol. Homoserine Dehydrogenase (EC 1.1.1.3), encoded by vat:B7L28_04360.
- NADP + L-Homoserine ⇌ NADPH + H+ + L-Aspartate4-semialdehyde in the cytosol. Homoserine Dehydrogenase (EC 1.1.1.3), encoded by vat:B7L28_04360.
- Cystathionine + H2O → NH3 + L-Cysteine + 2-Oxobutyrate in the cytosol. Cystathionine gamma-lyase (EC 4.4.1.1), encoded by idt:C5610_00770.
- Dihydrolipolprotein + NAD ⇌ Lipoylprotein + NADH + H+ in the cytosol. dihydrolipoylprotein:NAD+ oxidoreductase (EC 1.8.1.4), encoded by tpe:Tpen_1824.
- phosphoserine + H2O → Phosphate + L-Serine in the cytosol. L-O-Phosphoserine phosphohydrolase (EC 3.1.3.3), encoded by vat:B7L28_04420.
- L-Serine + CDP-diacylglycerol ⇌ CMP + ps_BS + H+ in the cytosol. Cdp-Diacylglycerol:L-Serine 3-Phosphatidyltransferase (EC 2.7.8.8), encoded by vat:B7L28_05150.
- L-Serine → NH3 + Pyruvate in the cytosol. L-Serine Ammonia-Lyase (EC 4.2.1.13, 4.3.1.17, 4.3.1.19), encoded by vat:B7L28_07765 or vat:B7L28_07760 or vat:B7L28_07285.
- L-Serine + Indoleglycerol phosphate ⇌ H2O + L-Tryptophan + Glyceraldehyde3-phosphate in the cytosol. Tryptophan Synthase (EC 4.2.1.20), encoded by vat:B7L28_01470 or vat:B7L28_01475.
- L-Serine + Tetrahydrofolate ⇌ H2O + Glycine + 5-10-Methylenetetrahydrofolate in the cytosol. 5,10-Methylenetetrahydrofolate:glycine hydroxymethyltransferase (EC 2.1.2.1), encoded by vat:B7L28_05395.
- ATP + L-Homoserine → ADP + H+ + O-Phospho-L-homoserine in the cytosol. ATP:L-homoserine O-phosphotransferase (EC 2.7.1.39), encoded by vat:B7L28_04365.
- O-Phospho-L-homoserine + H2O → Phosphate + L-Threonine in the cytosol. O-Phospho-L-homoserine phospho-lyase (adding water) (EC 4.2.3.1, 4.2.99.2), encoded by vat:B7L28_06405.
- L-Threonine → NH3 + 2-Oxobutyrate in the cytosol. L-serine dehydratase (EC 4.3.1.19), encoded by vat:B7L28_07285.

Subsystem: Glycine, serine and threonine metabolism